Pathway: Biosynthesis of cofactors - Nocardia mangyaensis (part 2 of 2)
KEGG pathway nsl01240
Organism: Nocardia mangyaensis (Prokaryotes > Bacteria > Actinomycetota > Nocardia)
Projected from a reference pathway through KEGG orthologs, so not all of it need apply to this organism.

## Menaquinone biosynthesis, chorismate (+ polyprenyl-PP) => menaquinol (module M00116, partly present)
(5) 2-Succinylbenzoate => 2-Succinylbenzoyl-CoA. ATP + 2-Succinylbenzoate + CoA <=> AMP + Diphosphate + 2-Succinylbenzoyl-CoA (R04030, EC 6.2.1.26). Catalysed by o-succinylbenzoate---CoA ligase: BOX37_29425.
(6) 2-Succinylbenzoyl-CoA => 1,4-Dihydroxy-2-naphthoyl-CoA. 2-Succinylbenzoyl-CoA <=> 1,4-Dihydroxy-2-naphthoyl-CoA + H2O (R07263, EC 4.1.3.36). Catalysed by naphthoate synthase: BOX37_29415.
(7) 1,4-Dihydroxy-2-naphthoyl-CoA => 1,4-Dihydroxy-2-naphthoate. 1,4-Dihydroxy-2-naphthoyl-CoA + H2O <=> 1,4-Dihydroxy-2-naphthoate + CoA (R07262, EC 3.1.2.28). Catalysed by 1,4-dihydroxy-2-naphthoyl-CoA hydrolase: BOX37_17875.
(8) 1,4-Dihydroxy-2-naphthoate + all-trans-Polyprenyl diphosphate => Demethylmenaquinol. all-trans-Polyprenyl diphosphate + 1,4-Dihydroxy-2-naphthoate <=> Demethylmenaquinol + Diphosphate + CO2 (R10757, EC 2.5.1.74). Catalysed by 1,4-dihydroxy-2-naphthoate polyprenyltransferase: BOX37_29450.
(9) Demethylmenaquinol => Menaquinol. Demethylmenaquinol + S-Adenosyl-L-methionine <=> Menaquinol + S-Adenosyl-L-homocysteine (R09736, EC 2.1.1.163). Catalysed by demethylmenaquinone methyltransferase / 2-methoxy-6-polyprenyl-1,4-benzoquinol methylase: BOX37_29370.

## Riboflavin biosynthesis, plants and bacteria, GTP => riboflavin/FMN/FAD (module M00125, partly present)
(1) GTP => 2,5-Diamino-6-(5-phospho-D-ribosylamino)pyrimidin-4(3H)-one. GTP + 4 H2O <=> Formate + 2,5-Diamino-6-(5-phospho-D-ribosylamino)pyrimidin-4(3H)-one + 2 Orthophosphate (R00425, EC 3.5.4.25). Catalysed by GTP cyclohydrolase II: BOX37_15970; 3,4-dihydroxy 2-butanone 4-phosphate synthase / GTP cyclohydrolase II: BOX37_19100.
(2) 2,5-Diamino-6-(5-phospho-D-ribosylamino)pyrimidin-4(3H)-one => 5-Amino-6-(5'-phosphoribosylamino)uracil. Reaction R03459. No gene is listed for this step.
(3) 5-Amino-6-(5'-phosphoribosylamino)uracil => 5-Amino-6-(5'-phospho-D-ribitylamino)uracil. Reaction R03458. No gene is listed for this step.
(4) 5-Amino-6-(5'-phospho-D-ribitylamino)uracil => 5-Amino-6-(1-D-ribitylamino)uracil. Reaction R07280. No gene is listed for this step.
(5) New starting compound: D-Ribulose 5-phosphate => L-3,4-Dihydroxybutan-2-one 4-phosphate. D-Ribulose 5-phosphate <=> L-3,4-Dihydroxybutan-2-one 4-phosphate + Formate (R07281, EC 4.1.99.12). Catalysed by 3,4-dihydroxy 2-butanone 4-phosphate synthase: BOX37_12840; 3,4-dihydroxy 2-butanone 4-phosphate synthase / GTP cyclohydrolase II: BOX37_19100.
(6) 5-Amino-6-(1-D-ribitylamino)uracil + L-3,4-Dihydroxybutan-2-one 4-phosphate => 6,7-Dimethyl-8-(D-ribityl)lumazine. 5-Amino-6-(1-D-ribitylamino)uracil + L-3,4-Dihydroxybutan-2-one 4-phosphate <=> 6,7-Dimethyl-8-(D-ribityl)lumazine + 2 H2O + Orthophosphate (R04457, EC 2.5.1.78). Catalysed by 6,7-dimethyl-8-ribityllumazine synthase: BOX37_08135, BOX37_19095.
(7) 6,7-Dimethyl-8-(D-ribityl)lumazine => Riboflavin. 2 6,7-Dimethyl-8-(D-ribityl)lumazine <=> Riboflavin + 5-Amino-6-(1-D-ribitylamino)uracil (R00066, EC 2.5.1.9). Catalysed by riboflavin synthase: BOX37_19105.
(8) Riboflavin => FMN. ATP + Riboflavin <=> ADP + FMN (R00549, EC 2.7.1.26). Catalysed by riboflavin kinase / FMN adenylyltransferase: BOX37_21030.
(9) FMN => FAD. ATP + FMN <=> Diphosphate + FAD (R00161, EC 2.7.7.2). Catalysed by riboflavin kinase / FMN adenylyltransferase: BOX37_21030.

## De novo pyrimidine biosynthesis, glutamine (+ PRPP) => UMP (module M00051, partly present)
(1) L-Glutamine => Carbamoyl phosphate. 2 ATP + L-Glutamine + HCO3- + H2O <=> 2 ADP + Orthophosphate + L-Glutamate + Carbamoyl phosphate (R00575, EC 6.3.5.5). Catalysed by carbamoyl-phosphate synthase large subunit: BOX37_19210; carbamoyl-phosphate synthase small subunit: BOX37_19215.
(2) Carbamoyl phosphate => N-Carbamoyl-L-aspartate. Carbamoyl phosphate + L-Aspartate <=> Orthophosphate + N-Carbamoyl-L-aspartate (R01397, EC 2.1.3.2). Catalysed by aspartate carbamoyltransferase catalytic subunit: BOX37_19230.
(3) N-Carbamoyl-L-aspartate => (S)-Dihydroorotate. (S)-Dihydroorotate + H2O <=> N-Carbamoyl-L-aspartate (R01993, EC 3.5.2.3). Catalysed by dihydroorotase: BOX37_08040, pyrC (BOX37_19225).
(4) (S)-Dihydroorotate => Orotate. (S)-Dihydroorotate + Quinone <=> Orotate + Hydroquinone (R01868, EC 1.3.5.2). Catalysed by dihydroorotate dehydrogenase: BOX37_15985.
(5) Orotate + 5-Phospho-alpha-D-ribose 1-diphosphate => Orotidine 5'-phosphate. Orotidine 5'-phosphate + Diphosphate <=> Orotate + 5-Phospho-alpha-D-ribose 1-diphosphate (R01870, EC 2.4.2.10). Catalysed by orotate phosphoribosyltransferase: BOX37_30860.
(6) Orotidine 5'-phosphate => UMP. Orotidine 5'-phosphate <=> UMP + CO2 (R00965, EC 4.1.1.23). Catalysed by orotidine-5'-phosphate decarboxylase: BOX37_19205.

## Thiamine biosynthesis, prokaryotes, AIR (+ DXP/glycine) => TMP/TPP (module M00895, partly present)
(1) Sulfur-carrier protein => Adenylyl-[sulfur-carrier protein]. Reaction R07459. No gene is listed for this step.
(2) Adenylyl-[sulfur-carrier protein] => Thiocarboxy-[sulfur-carrier protein]. Reaction R07461. No gene is listed for this step.
(3) New starting compound: Glycine => Iminoglycine. Glycine + Oxygen <=> Iminoglycine + Hydrogen peroxide (R07463, EC 1.4.3.19). Catalysed by glycine oxidase: BOX37_30550.
(4) 1-Deoxy-D-xylulose 5-phosphate + Iminoglycine + Thiocarboxy-[sulfur-carrier protein] => 2-[(2R,5Z)-2-Carboxy-4-methylthiazol-5(2H)-ylidene]ethyl phosphate. 1-Deoxy-D-xylulose 5-phosphate + Iminoglycine + Thiocarboxy-[sulfur-carrier protein] <=> 2-[(2R,5Z)-2-Carboxy-4-methylthiazol-5(2H)-ylidene]ethyl phosphate + Sulfur-carrier protein + 2 H2O (R10247, EC 2.8.1.10). Catalysed by thiazole synthase: thiG (BOX37_30540).
(5) 2-[(2R,5Z)-2-Carboxy-4-methylthiazol-5(2H)-ylidene]ethyl phosphate => 2-(2-Carboxy-4-methylthiazol-5-yl)ethyl phosphate. Reaction R09977. No gene is listed for this step.
(6) New starting compound: Aminoimidazole ribotide => 4-Amino-2-methyl-5-(phosphooxymethyl)pyrimidine. Aminoimidazole ribotide + S-Adenosyl-L-methionine <=> 4-Amino-2-methyl-5-(phosphooxymethyl)pyrimidine + 5'-Deoxyadenosine + L-Methionine + Formate + CO (R03472, EC 4.1.99.17). Catalysed by phosphomethylpyrimidine synthase: BOX37_30405.
(7) 4-Amino-2-methyl-5-(phosphooxymethyl)pyrimidine => 4-Amino-5-hydroxymethyl-2-methylpyrimidine diphosphate. ATP + 4-Amino-2-methyl-5-(phosphooxymethyl)pyrimidine <=> ADP + 4-Amino-5-hydroxymethyl-2-methylpyrimidine diphosphate (R04509, EC 2.7.4.7). Catalysed by hydroxymethylpyrimidine/phosphomethylpyrimidine kinase: BOX37_30470.
(8) 4-Amino-5-hydroxymethyl-2-methylpyrimidine diphosphate + 2-(2-Carboxy-4-methylthiazol-5-yl)ethyl phosphate => Thiamin monophosphate. 4-Amino-5-hydroxymethyl-2-methylpyrimidine diphosphate + 2-(2-Carboxy-4-methylthiazol-5-yl)ethyl phosphate <=> Thiamin monophosphate + Diphosphate + CO2 (R10712, EC 2.5.1.3). Catalysed by thiamine-phosphate pyrophosphorylase: BOX37_30555.
(9) Thiamin monophosphate => Thiamin diphosphate. ATP + Thiamin monophosphate <=> ADP + Thiamin diphosphate (R00617, EC 2.7.4.16). Catalysed by thiamine-monophosphate kinase: BOX37_21855.

## Molybdenum cofactor biosynthesis, GTP => molybdenum cofactor (module M00880, partly present)
(1) GTP => (8S)-3',8-Cyclo-7,8-dihydroguanosine 5'-triphosphate. GTP + S-Adenosyl-L-methionine + Reduced acceptor <=> (8S)-3',8-Cyclo-7,8-dihydroguanosine 5'-triphosphate + 5'-Deoxyadenosine + L-Methionine + Acceptor (R09394, EC 4.1.99.22). Catalysed by GTP 3',8-cyclase: BOX37_23180.
(2) (8S)-3',8-Cyclo-7,8-dihydroguanosine 5'-triphosphate => Precursor Z. (8S)-3',8-Cyclo-7,8-dihydroguanosine 5'-triphosphate + H2O <=> Precursor Z + Diphosphate (R11372, EC 4.6.1.17). Catalysed by cyclic pyranopterin monophosphate synthase: BOX37_23190.
(3) Precursor Z => Molybdopterin. Precursor Z + 2 Thiocarboxy-[sulfur-carrier protein] <=> Molybdopterin + 2 Sulfur-carrier protein (R09395, EC 2.8.1.12). Catalysed by molybdopterin synthase catalytic subunit: BOX37_23195.
(4) Molybdopterin => Adenylated molybdopterin. Reaction R09726. No gene is listed for this step.
(5) Adenylated molybdopterin => Molybdoenzyme molybdenum cofactor. Adenylated molybdopterin + Molybdate <=> Molybdoenzyme molybdenum cofactor + AMP + H2O (R09735, EC 2.10.1.1). Catalysed by molybdopterin molybdotransferase: BOX37_18710, BOX37_23185, BOX37_24005, BOX37_28435.

## C1-unit interconversion, prokaryotes (module M00140, partly present)
(1) Tetrahydrofolate => 5,10-Methylenetetrahydrofolate. 5,10-Methylenetetrahydrofolate + Glycine + H2O <=> Tetrahydrofolate + L-Serine (R00945, EC 2.1.2.1). Catalysed by glycine hydroxymethyltransferase: BOX37_25840.
(2) 5,10-Methylenetetrahydrofolate <=> 5,10-Methenyltetrahydrofolate. 5,10-Methylenetetrahydrofolate + NADP+ <=> 5,10-Methenyltetrahydrofolate + NADPH (R01220, EC 1.5.1.5). Catalysed by methylenetetrahydrofolate dehydrogenase (NADP+) / methenyltetrahydrofolate cyclohydrolase: BOX37_11185.
(3) 5,10-Methenyltetrahydrofolate <=> 10-Formyltetrahydrofolate. 5,10-Methenyltetrahydrofolate + H2O <=> 10-Formyltetrahydrofolate + H+ (R01655, EC 3.5.4.9). Catalysed by methylenetetrahydrofolate dehydrogenase (NADP+) / methenyltetrahydrofolate cyclohydrolase: BOX37_11185; methenyltetrahydrofolate cyclohydrolase: BOX37_11200.
(4) 10-Formyltetrahydrofolate => Tetrahydrofolate. Reaction R00943. No gene is listed for this step.

## Further reactions
Cobalt-sirohydrochlorin => Cobalt-factor III. Cobalt-sirohydrochlorin + S-Adenosyl-L-methionine <=> Cobalt-factor III + S-Adenosyl-L-homocysteine (R05808, EC 2.1.1.151). Catalysed by precorrin-2 C20-methyltransferase / precorrin-3B C17-methyltransferase: BOX37_11645.
Cobalt-precorrin 4 => Cobalt-precorrin 5A. Cobalt-precorrin 4 + S-Adenosyl-L-methionine <=> Cobalt-precorrin 5A + S-Adenosyl-L-homocysteine (R05810, EC 2.1.1.271). Catalysed by precorrin-4/cobalt-precorrin-4 C11-methyltransferase: BOX37_28850.
Cobalt-precorrin 5A => Cobalt-precorrin 5B. Cobalt-precorrin 5A + H2O <=> Cobalt-precorrin 5B + Acetaldehyde (R07772, EC 3.7.1.12). Catalysed by cobalt-precorrin 5A hydrolase: BOX37_21205.
Cobalt-precorrin 6 => Cobalt-dihydro-precorrin 6. Cobalt-precorrin 6 + NADH + H+ <=> Cobalt-dihydro-precorrin 6 + NAD+ (R05812, EC 1.3.1.106). Catalysed by precorrin-6A/cobalt-precorrin-6A reductase: BOX37_11635.
Cobalt-dihydro-precorrin 6 => Cobalt-precorrin 7. Cobalt-dihydro-precorrin 6 + S-Adenosyl-L-methionine <=> Cobalt-precorrin 7 + S-Adenosyl-L-homocysteine + CO2 (R07774, EC 2.1.1.196). Catalysed by precorrin-6B C5,15-methyltransferase / cobalt-precorrin-6B C5,C15-methyltransferase: BOX37_11625.
Cobalt-precorrin 7 => Cobalt-precorrin 8. Cobalt-precorrin 7 + S-Adenosyl-L-methionine <=> Cobalt-precorrin 8 + S-Adenosyl-L-homocysteine (R07775, EC 2.1.1.289). Catalysed by precorrin-6B C5,15-methyltransferase / cobalt-precorrin-6B C5,C15-methyltransferase: BOX37_11625.
Cobalt-precorrin 8 <=> Cobyrinate (R05814, EC 5.4.99.60). Catalysed by precorrin-8X/cobalt-precorrin-8 methylmutase: cobH.
Cobyrinate => Cob(II)yrinate a,c diamide. Cobyrinate + 2 L-Glutamine + 2 ATP + 2 H2O <=> Cob(II)yrinate a,c diamide + 2 L-Glutamate + 2 ADP + 2 Orthophosphate (R05815, EC 6.3.5.11). Catalysed by cobyrinic acid a,c-diamide synthase: BOX37_21210.
Malonyl-[acp] methyl ester => 3-Ketoglutaryl-[acp] methyl ester. Malonyl-[acp] methyl ester + Malonyl-[acyl-carrier protein] <=> 3-Ketoglutaryl-[acp] methyl ester + CO2 + Acyl-carrier protein (R10115, EC 2.3.1.179). Catalysed by 3-oxoacyl-[acyl-carrier-protein] synthase II: BOX37_09830.
3-Ketoglutaryl-[acp] methyl ester => 3-Hydroxyglutaryl-[acp] methyl ester. 3-Ketoglutaryl-[acp] methyl ester + NADPH + H+ <=> 3-Hydroxyglutaryl-[acp] methyl ester + NADP+ (R10116, EC 1.1.1.100). Catalysed by 3-oxoacyl-[acyl-carrier protein] reductase: BOX37_02250, BOX37_06585, BOX37_11555, BOX37_18405, BOX37_31370.
Glutaryl-[acp] methyl ester => 3-Ketopimeloyl-[acp] methyl ester. Glutaryl-[acp] methyl ester + Malonyl-[acyl-carrier protein] <=> 3-Ketopimeloyl-[acp] methyl ester + CO2 + Acyl-carrier protein (R10119, EC 2.3.1.179). Catalysed by 3-oxoacyl-[acyl-carrier-protein] synthase II: BOX37_09830.
3-Ketopimeloyl-[acp] methyl ester => 3-Hydroxypimeloyl-[acp] methyl ester. 3-Ketopimeloyl-[acp] methyl ester + NADPH + H+ <=> 3-Hydroxypimeloyl-[acp] methyl ester + NADP+ (R10120, EC 1.1.1.100). Catalysed by 3-oxoacyl-[acyl-carrier protein] reductase: BOX37_02250, BOX37_06585, BOX37_11555, BOX37_18405, BOX37_31370.
2-Methoxy-6-all-trans-polyprenyl-1,4-benzoquinol => 5-Methoxy-2-methyl-3-(all-trans-polyprenyl)benzene-1,4-diol. S-Adenosyl-L-methionine + 2-Methoxy-6-all-trans-polyprenyl-1,4-benzoquinol <=> S-Adenosyl-L-homocysteine + 5-Methoxy-2-methyl-3-(all-trans-polyprenyl)benzene-1,4-diol (R09737, EC 2.1.1.201). Catalysed by demethylmenaquinone methyltransferase / 2-methoxy-6-polyprenyl-1,4-benzoquinol methylase: BOX37_29370.
D-Fructose 6-phosphate => D-Mannose 6-phosphate. D-Mannose 6-phosphate <=> D-Fructose 6-phosphate (R00772, EC 5.3.1.8). Catalysed by mannose-6-phosphate isomerase: BOX37_24670.
D-Mannose 1-phosphate => GDP-mannose. GTP + D-Mannose 1-phosphate <=> Diphosphate + GDP-mannose (R00885, EC 2.7.7.13). Catalysed by mannose-1-phosphate guanylyltransferase: BOX37_24725.
D-Glucose 1-phosphate => UDP-glucose. UTP + D-Glucose 1-phosphate <=> Diphosphate + UDP-glucose (R00289, EC 2.7.7.9). Catalysed by UTP--glucose-1-phosphate uridylyltransferase: BOX37_09135, BOX37_28440.
UDP-glucose => UDP-glucuronate. UDP-glucose + H2O + 2 NAD+ <=> UDP-glucuronate + 2 NADH + 2 H+ (R00286, EC 1.1.1.22). Catalysed by UDPglucose 6-dehydrogenase: BOX37_31020.
2-Oxo-3-hydroxy-4-phosphobutanoate <=> O-Phospho-4-hydroxy-L-threonine. O-Phospho-4-hydroxy-L-threonine + 2-Oxoglutarate <=> 2-Oxo-3-hydroxy-4-phosphobutanoate + L-Glutamate (R05085, EC 2.6.1.52). Catalysed by phosphoserine aminotransferase: BOX37_03140.
Pyridoxine phosphate => Pyridoxal phosphate. Pyridoxine phosphate + Oxygen <=> Hydrogen peroxide + Pyridoxal phosphate (R00278, EC 1.4.3.5). Catalysed by pyridoxamine 5'-phosphate oxidase: BOX37_03165, BOX37_10685.
(2S)-2-Phospholactate => (2S)-Lactyl-2-diphospho-5'-guanosine. (2S)-2-Phospholactate + GTP <=> (2S)-Lactyl-2-diphospho-5'-guanosine + Diphosphate (R09397, EC 2.7.7.68). Catalysed by 2-phospho-L-lactate/phosphoenolpyruvate guanylyltransferase: BOX37_21875.
(2S)-Lactyl-2-diphospho-5'-guanosine + 7,8-Didemethyl-8-hydroxy-5-deazariboflavin => Coenzyme F420-0. 7,8-Didemethyl-8-hydroxy-5-deazariboflavin + (2S)-Lactyl-2-diphospho-5'-guanosine <=> Coenzyme F420-0 + GMP (R09398, EC 2.7.8.28). Catalysed by LPPG:FO 2-phospho-L-lactate transferase: BOX37_24640.
Chorismate => 3-[(1-Carboxyvinyl)oxy]benzoate. Chorismate <=> 3-[(1-Carboxyvinyl)oxy]benzoate + H2O (R10666, EC 4.2.1.151). Catalysed by chorismate dehydratase: BOX37_13475.
3-Aminopropanal => beta-Alanine. 3-Aminopropanal + NAD+ + H2O <=> beta-Alanine + NADH + H+ (R00904, EC 1.2.1.3). Catalysed by aldehyde dehydrogenase (NAD+): BOX37_18225, BOX37_21990, BOX37_31475.
8-Amino-7-(carboxyamino)nonanoate => Dethiobiotin. 8-Amino-7-(carboxyamino)nonanoate + ATP <=> Dethiobiotin + ADP + Orthophosphate (R12934, EC 6.3.3.3). Catalysed by dethiobiotin synthetase: BOX37_09345.
L-Glutamate => gamma-L-Glutamyl-L-cysteine. ATP + L-Glutamate + L-Cysteine <=> ADP + Orthophosphate + gamma-L-Glutamyl-L-cysteine (R00894, EC 6.3.2.2). Catalysed by glutamate---cysteine ligase: BOX37_27045.
D-Ribose 5-phosphate + D-Glyceraldehyde 3-phosphate + L-Glutamine => Pyridoxal phosphate. D-Ribose 5-phosphate + D-Glyceraldehyde 3-phosphate + L-Glutamine <=> Pyridoxal phosphate + L-Glutamate + 3 H2O + Orthophosphate (R10089, EC 4.3.3.6). Catalysed by pyridoxal 5'-phosphate synthase pdxS subunit: BOX37_19770; pyridoxal 5'-phosphate synthase pdxT subunit: BOX37_19730.
Chorismate => 4-Amino-4-deoxychorismate. Chorismate + L-Glutamine <=> 4-Amino-4-deoxychorismate + L-Glutamate (R01716, EC 2.6.1.85). Catalysed by para-aminobenzoate synthetase component II: BOX37_00090; para-aminobenzoate synthetase: BOX37_07560.
4-Amino-4-deoxychorismate => 4-Aminobenzoate. 4-Amino-4-deoxychorismate <=> 4-Aminobenzoate + Pyruvate (R05553, EC 4.1.3.38). Catalysed by 4-amino-4-deoxychorismate lyase: BOX37_02750.
Phylloquinone => Phylloquinol. Phylloquinone + NADH + H+ <=> Phylloquinol + NAD+ (R03816, EC 1.6.5.2). Catalysed by NAD(P)H dehydrogenase (quinone): BOX37_30175.
Heme => Heme O. Heme + H2O + trans,trans-Farnesyl diphosphate <=> Heme O + Diphosphate (R07411, EC 2.5.1.141). Catalysed by heme o synthase: BOX37_18965.
Heme O => Heme A. Heme O + H2O + 2 Acceptor <=> Heme A + 2 Reduced acceptor (R07412, EC 1.17.99.9). Catalysed by heme a synthase: BOX37_18950.
GTP => 7,8-Dihydroneopterin 3'-triphosphate. GTP + H2O <=> 7,8-Dihydroneopterin 3'-triphosphate + Formate (R00424, EC 3.5.4.16). Catalysed by GTP cyclohydrolase IA: BOX37_01830.
4-Methyl-5-(2-phosphooxyethyl)thiazole + 4-Amino-5-hydroxymethyl-2-methylpyrimidine diphosphate => Thiamin monophosphate. 4-Amino-5-hydroxymethyl-2-methylpyrimidine diphosphate + 4-Methyl-5-(2-phosphooxyethyl)thiazole <=> Diphosphate + Thiamin monophosphate (R03223, EC 2.5.1.3). Catalysed by thiamine-phosphate pyrophosphorylase: BOX37_30555.
Menaquinone => Menaquinol. Menaquinone + H+ + NADH <=> Menaquinol + NAD+ (R02964, EC 1.6.5.2). Catalysed by NAD(P)H dehydrogenase (quinone): BOX37_30175.
NAD+ => NADP+. ATP + NAD+ <=> ADP + NADP+ (R00104, EC 2.7.1.23). Catalysed by NAD+ kinase: BOX37_10285.
Dihydrofolate <=> Folate. Dihydrofolate + NAD+ <=> Folate + NADH + H+ (R02235, EC 1.5.1.3). Catalysed by dihydrofolate reductase: BOX37_28735.
Folate => Tetrahydrofolate. Tetrahydrofolate + 2 NAD+ <=> Folate + 2 NADH + 2 H+ (R00937, EC 1.5.1.3). Catalysed by dihydrofolate reductase: BOX37_28735.
Tetrahydrofolate <=> THF-L-glutamate. ATP + Tetrahydrofolate + L-Glutamate <=> ADP + Orthophosphate + THF-L-glutamate (R00942, EC 6.3.2.17). Catalysed by dihydrofolate synthase / folylpolyglutamate synthase: BOX37_06685.
Folate => Tetrahydrofolate. Tetrahydrofolate + 2 NADP+ <=> Folate + 2 NADPH + 2 H+ (R00940, EC 1.5.1.3). Catalysed by dihydrofolate reductase: BOX37_28735.
Dihydrofolate <=> Folate. Dihydrofolate + NADP+ <=> Folate + NADPH + H+ (R02236, EC 1.5.1.3). Catalysed by dihydrofolate reductase: BOX37_28735.
Thiamine => 5-(2-Hydroxyethyl)-4-methylthiazole + 4-Amino-5-hydroxymethyl-2-methylpyrimidine. Thiamine + H2O <=> 4-Amino-5-hydroxymethyl-2-methylpyrimidine + 5-(2-Hydroxyethyl)-4-methylthiazole + H+ (R02133, EC 3.5.99.2). Catalysed by thiaminase (transcriptional activator TenA): BOX37_17725.
4-Amino-5-hydroxymethyl-2-methylpyrimidine => 4-Amino-2-methyl-5-(phosphooxymethyl)pyrimidine. ATP + 4-Amino-5-hydroxymethyl-2-methylpyrimidine <=> ADP + 4-Amino-2-methyl-5-(phosphooxymethyl)pyrimidine (R03471, EC 2.7.1.49). Catalysed by hydroxymethylpyrimidine/phosphomethylpyrimidine kinase: BOX37_30470.
Enzyme N6-(dihydrolipoyl)lysine <=> Enzyme N6-(lipoyl)lysine. Enzyme N6-(dihydrolipoyl)lysine + NAD+ <=> Enzyme N6-(lipoyl)lysine + NADH + H+ (R07618, EC 1.8.1.4). Catalysed by dihydrolipoyl dehydrogenase: BOX37_20080, BOX37_30195.
L-Methionine => S-Adenosyl-L-methionine. Orthophosphate + Diphosphate + S-Adenosyl-L-methionine <=> ATP + L-Methionine + H2O (R00177, EC 2.5.1.6). Catalysed by S-adenosylmethionine synthetase: BOX37_19165.
Nicotinamide => Nicotinate. Nicotinamide + H2O <=> Nicotinate + Ammonia (R01268, EC 3.5.1.19). Catalysed by nicotinamidase/pyrazinamidase: BOX37_25330.
Nicotinate => Nicotinate D-ribonucleotide. Nicotinate D-ribonucleotide + Diphosphate + ADP + Orthophosphate <=> Nicotinate + 5-Phospho-alpha-D-ribose 1-diphosphate + ATP + H2O + H+ (R01724, EC 6.3.4.21). Catalysed by nicotinate phosphoribosyltransferase: BOX37_25325.
Cob(I)alamin => Cobamide coenzyme. ATP + Cob(I)alamin <=> Triphosphate + Cobamide coenzyme (R01492, EC 2.5.1.17). Catalysed by cob(I)alamin adenosyltransferase: BOX37_05365; cob(I)alamin adenosyltransferase: BOX37_21215.
3-(4-Hydroxyphenyl)pyruvate => Homogentisate. 3-(4-Hydroxyphenyl)pyruvate + Oxygen <=> Homogentisate + CO2 (R02521, EC 1.13.11.27). Catalysed by 4-hydroxyphenylpyruvate dioxygenase: BOX37_29105.
L-Cysteine => [Enzyme]-S-sulfanylcysteine. [Enzyme]-cysteine + L-Cysteine <=> [Enzyme]-S-sulfanylcysteine + L-Alanine (R07460, EC 2.8.1.7). Catalysed by cysteine desulfurase: BOX37_22370.
Reduced FMN => Dimethylbenzimidazole. Reduced FMN + Oxygen <=> Dimethylbenzimidazole + D-Erythrose 4-phosphate + H2O (R09083, EC 1.13.11.79). Catalysed by 5,6-dimethylbenzimidazole synthase: BOX37_24565.
7,8-Dihydrobiopterin => Tetrahydrobiopterin. Tetrahydrobiopterin + NADP+ <=> 7,8-Dihydrobiopterin + NADPH + H+ (R11765, EC 1.5.1.3). Catalysed by dihydrofolate reductase: BOX37_28735.
THF-polyglutamate <=> THF-polyglutamate. ATP + THF-polyglutamate(n) + L-Glutamate <=> ADP + Orthophosphate + THF-polyglutamate(n+1) (R04241, EC 6.3.2.17). Catalysed by dihydrofolate synthase / folylpolyglutamate synthase: BOX37_06685.

## Modules complete in this genome
Tetrahydrofolate biosynthesis, GTP => THF (M00126)
Adenine ribonucleotide biosynthesis, IMP => ADP,ATP (M00049)
Pyrimidine ribonucleotide biosynthesis, UMP => UDP/UTP,CDP/CTP (M00052)
NAD biosynthesis, aspartate => quinolinate => NAD (M00115)
Pantothenate biosynthesis, valine/L-aspartate => pantothenate (M00119)
Coenzyme A biosynthesis, pantothenate => CoA (M00120)
Heme biosynthesis, plants and bacteria, glutamate => heme (M00121)
Cobalamin biosynthesis, cobyrinate a,c-diamide => cobalamin (M00122)
Biotin biosynthesis, pimeloyl-ACP/CoA => biotin (M00123)
Siroheme biosynthesis, glutamyl-tRNA => siroheme (M00846)
Lipoic acid biosynthesis, plants and bacteria, octanoyl-ACP => dihydrolipoyl-E2/H (M00881)
Heme biosynthesis, bacteria, glutamyl-tRNA => coproporphyrin III => heme (M00926)
Pyridoxal phosphate biosynthesis, R5P + glyceraldehyde-3P + glutamine => pyridoxal-P (M00916)
